A KEGG organism pathway
Organism: Streptococcus pneumoniae OXC141 (serotype 3) (Prokaryotes > Bacteria > Bacilli > Streptococcus)
Projected from a reference pathway through KEGG orthologs, so not all of it need apply to this organism.

[Reactions]
* L-Selenocysteine => L-Alanine + Hydrogen selenide. L-Selenocysteine + Reduced acceptor <=> Hydrogen selenide + L-Alanine + Acceptor (R03599, EC 4.4.1.16). Catalysed by cysteine desulfurase / selenocysteine lyase: csdB (SPNOXC07790).
* L-Selenocysteine => L-Selenocystathionine. O-Phosphorylhomoserine + L-Selenocysteine <=> L-Selenocystathionine + Orthophosphate (R04944, EC 2.5.1.48). Catalysed by cystathionine gamma-synthase: SPNOXC13370.
* L-Selenocystathionine => Selenohomocysteine. L-Selenocystathionine + H2O <=> Selenohomocysteine + Ammonia + Pyruvate (R04941, EC 4.4.1.13). Catalysed by cysteine-S-conjugate beta-lyase: SPNOXC13360.
* Selenohomocysteine => L-Selenomethionine. Selenohomocysteine + 5-Methyltetrahydropteroyltri-L-glutamate <=> L-Selenomethionine + Tetrahydropteroyltri-L-glutamate (R09365, EC 2.1.1.14). Catalysed by 5-methyltetrahydropteroyltriglutamate--homocysteine methyltransferase: metE (SPNOXC05370).
* L-Selenomethionine => Selenomethionyl-tRNA(Met). ATP + L-Selenomethionine + tRNA(Met) <=> AMP + Diphosphate + Selenomethionyl-tRNA(Met) (R04773, EC 6.1.1.10). Catalysed by methionyl-tRNA synthetase: metG (SPNOXC07140).
* L-Selenocysteine => L-Selenocystathionine. O-Succinyl-L-homoserine + L-Selenocysteine <=> L-Selenocystathionine + Succinate (R04946, EC 2.5.1.48). Catalysed by cystathionine gamma-synthase: SPNOXC13370.
* Selenite => Hydrogen selenide. Hydrogen selenide + 3 NADP+ + 3 H2O <=> Selenite + 3 NADPH + 5 H+ (R03596, EC 1.8.1.9). Catalysed by thioredoxin reductase (NADPH): SPNOXC12810.
* Methylselenic acid => Methaneselenol. 2 NADPH + 2 H+ + Methylselenic acid <=> 2 NADP+ + 2 H2O + Methaneselenol (R09372, EC 1.8.1.9). Catalysed by thioredoxin reductase (NADPH): SPNOXC12810.

Name of this pathway: Selenocompound metabolism - Streptococcus pneumoniae OXC141 (serotype 3)
KEGG pathway snx00450
Class: Metabolism > Metabolism of other amino acids
